One subsystem of SRR9220794.asm1 (Gibbons-Lab/2021_microbiome_course_data), a genome-scale metabolic model of an organism or community that the file does not name: 7 reactions and 12 genes.
The model file names no subsystems; reactions are grouped by the subsystem or pathway that their identifiers have in BiGG, VMH, KEGG or MetaCyc, so a group may be only a fragment of its pathway.

1. Acetyl CoA C acyltransferase  decanoyl CoA, EC 2.3.1.16
   Acetyl-CoA + Decanoyl CoA <=> 3-Oxododecanoyl-CoA + CoA  (cytosol)
   Genes: k141_77_90

2. Acetyl CoA C acyltransferase  dodecanoyl CoA
   Acetyl-CoA + Dodecanoyl CoA n C120CoA <=> 3-Oxotetradecanoyl-CoA + CoA  (cytosol)
   Genes: k141_77_90

3. Acyl CoA dehydrogenase  decanoyl CoA, EC 1.3.99.3
   Decanoyl CoA + NAD+ <=> Trans-Dec-2-enoyl-CoA + H+ + NADH  (cytosol)
   Genes: k141_311_72

4. Acyl CoA dehydrogenase  dodecanoyl CoA
   Dodecanoyl CoA n C120CoA + NAD+ <=> H+ + NADH + Trans Dodec 2 enoyl CoA  (cytosol)
   Genes: k141_311_72

5. 3 hydroxyacyl CoA dehydratase  3 hydroxydodecanoyl CoA, EC 4.2.1.17, 4.2.1.74
   (S)-3-Hydroxydodecanoyl-CoA <=> H2O + Trans Dodec 2 enoyl CoA  (cytosol)
   Genes: k141_22_6 or k141_84_5

6. Acyl-CoA dehydrogenase (hexadecanoyl-CoA)
   NAD+ + Palmitoyl-CoA (n-C16:0CoA) <=> H+ + Trans-Hexadec-2-enoyl-CoA + NADH  (cytosol)
   Genes: k141_250_80 or k141_311_72

7. B-ketoacyl synthetase (n-C14:0), EC 2.3.1.41
   Acetyl-CoA + 17 H+ + 6 Malonyl CoA + 12 NADPH => 6 CO2 + 7 CoA + 5 H2O + 12 NADP+ + Tetradecanoate (n-C14:0)  (cytosol)
   Genes: (k141_245_50 and k141_245_52 and k141_245_53 and k141_245_54 and k141_280_35) or (k141_245_50 and k141_245_52 and k141_245_53 and k141_245_54 and k141_253_78 and k141_30_46)

Genes: k141_77_90, k141_311_72, k141_250_80, k141_22_6, k141_84_5, k141_245_50, k141_245_52, k141_245_53, k141_245_54, k141_280_35, k141_253_78, k141_30_46

Subsystem: Lipids